Glycosphingolipid biosynthesis-lacto and neolacto series in Homo sapiens
Subsystem of model_modified (SysBioChalmers/EnzymeConstrained_humanModels), a genome-scale metabolic model of Homo sapiens. It holds 33 reactions and 17 genes.

- LacCer pool + UDP-N-acetylglucosamine → H+ + lc3Cer + UDP in the cytosol. Lactosylceramide 1, 3-N-Acetyl-Beta-D-Glucosaminyltransferase (EC 2.4.1.206), encoded by B3GNT5.
- lc3Cer + UDP-galactose → H+ + lc4Cer + UDP in the cytosol. Glucosaminylgalactosylglucosylceramide Beta-Galactosyltransferase (EC 2.4.1.86), encoded by B3GALT5.
- GDP-L-fucose + lc4Cer → GDP + H+ + IV2Fuc-Lc4Cer in the cytosol. Galactoside 2-Alpha-L-Fucosyltransferase (EC 2.4.1.69), encoded by FUT1 or FUT2.
- IV2Fuc-Lc4Cer + UDP-N-acetyl-D-galactosamine → H+ + type I A glycolipid + UDP in the cytosol. HMR 0867 (EC 2.4.1.40), encoded by ABO.
- GDP-L-fucose + type I A glycolipid → fucacgalfucgalacglcgalgluside heparan sulfate + GDP + H+ in the cytosol. 3-Galactosyl-N-Acetylglucosaminide 4-Alpha-L-Fucosyltransferase (EC 2.4.1.65), encoded by FUT3.
- lc4Cer + UDP-galactose → G00038 + UDP in the cytosol. HMR_0865 (EC 2.4.1.87), encoded by GBGT1.
- G00038 + GDP-L-fucose → GDP + type I B glycolipid in the cytosol. HMR_0866 (EC 2.4.1.69), encoded by FUT1 or FUT2.
- G00040 + GDP + H+ ⇌ GDP-L-fucose + type I B glycolipid in the cytosol. 3-Galactosyl-N-Acetylglucosaminide 4-Alpha-L-Fucosyltransferase (EC 2.4.1.65), encoded by FUT3.
- GDP-L-fucose + sialyl-3-paragloboside → GDP + H+ + IV3NeuAc,III3Fuc-nLc4Cer in the cytosol. 4-Galactosyl-N-Acetylglucosaminide 3-Alpha-L-Fucosyltransferase (EC 2.4.1.152, 2.4.1.-), encoded by FUT4.
- GDP-L-fucose + paragloboside → GDP + IV2Fuc-nLc4Cer in the cytosol. HMR_0883 (EC 2.4.1.69), encoded by FUT1 or FUT2.
- IV2Fuc-nLc4Cer + UDP-N-acetyl-D-galactosamine → type II A antigen + UDP in the cytosol. HMR_0884 (EC 2.4.1.40), encoded by ABO.
- type II A antigen + UDP-galactose → G00057 + UDP in the cytosol. HMR_0885 (EC 2.4.1.-), no gene assigned.
- G00057 + GDP-L-fucose → GDP + type III H glycolipid in the cytosol. HMR_0886 (EC 2.4.1.69), encoded by FUT1 or FUT2.
- GDP-L-fucose + nLc8Cer → G00084 + GDP in the cytosol. HMR_0893 (EC 2.4.1.152, 2.4.1.65, 2.4.1.-), encoded by FUT3 or FUT4.
- G00084 + GDP-L-fucose → G00085 + GDP in the cytosol. HMR_0894 (EC 2.4.1.152, 2.4.1.65, 2.4.1.-), encoded by FUT3 or FUT4.
- G00085 + GDP-L-fucose → G00086 + GDP in the cytosol. HMR_0895 (EC 2.4.1.152, 2.4.1.65, 2.4.1.-), encoded by FUT3 or FUT4.
- GDP-L-fucose + nLc6Cer → GDP + H+ + VI2Fuc-nLc6 in the cytosol. HMR_0898 (EC 2.4.1.69), encoded by FUT1 or FUT2.
- GDP-L-fucose + VI2Fuc-nLc6 → G00081 + GDP in the cytosol. HMR_0899 (EC 2.4.1.152, 2.4.1.65, 2.4.1.-), encoded by FUT3 or FUT4.
- G00081 + GDP-L-fucose → G00082 + GDP in the cytosol. HMR_0900 (EC 2.4.1.152, 2.4.1.65, 2.4.1.-), encoded by FUT3 or FUT4.
- UDP-N-acetyl-D-galactosamine + VI2Fuc-nLc6 → G00072 + UDP in the cytosol. HMR_0902 (EC 2.4.1.40), encoded by ABO.
- G00072 + UDP-galactose → G00073 + UDP in the cytosol. HMR_0903 (EC 2.4.1.-), no gene assigned.
- G00073 + GDP-L-fucose → G00074 + GDP in the cytosol. HMR_0904 (EC 2.4.1.69), encoded by FUT1 or FUT2.
- GDP-L-fucose + iso-nLc8Cer → GDP + monofucosyllactoisooctaosylceramide in the cytosol. Galactoside 2-Alpha-L-Fucosyltransferase (EC 2.4.1.69), encoded by FUT1 or FUT2.
- GDP-L-fucose + monofucosyllactoisooctaosylceramide → G00079 + GDP in the cytosol. Galactoside 2-Alpha-L-Fucosyltransferase (EC 2.4.1.69), encoded by FUT1 or FUT2.
- GDP-L-fucose + nLc6Cer → GDP + H+ + III3Fuc-nLc6Cer in the cytosol. 4-Galactosyl-N-Acetylglucosaminide 3-Alpha-L-Fucosyltransferase (EC 2.4.1.152, 2.4.1.65, 2.4.1.-), encoded by FUT3 or FUT4.
- lc3Cer + UDP-galactose → H+ + paragloboside + UDP in the cytosol. HMR 0875 (EC 2.4.1.-), encoded by B4GALT1 or B4GALT2 or B4GALT4 or B4GALT3.
- CMP-N-acetylneuraminate + paragloboside → CMP + H+ + sialyl-3-paragloboside in the cytosol. Neolactotetraosylceramide Alpha-2, 3-Sialyltransferase (EC 2.4.99.10), encoded by ST3GAL6.
- paragloboside + UDP-N-acetylglucosamine → H+ + nLc5Cer + UDP in the cytosol. N-Acetyllactosaminide Beta-1, 3-N-Acetylglucosaminyltransferase (EC 2.4.1.149, 2.4.1.-), encoded by B3GNT2 or B4GAT1 or B3GNT3.
- nLc5Cer + UDP-galactose → H+ + nLc6Cer + UDP in the cytosol. HMR 0890 (EC 2.4.1.-), encoded by B4GALT1 or B4GALT2 or B4GALT4 or B4GALT3.
- nLc6Cer + UDP-N-acetylglucosamine → H+ + nLc7Cer + UDP in the cytosol. HMR_0891 (EC 2.4.1.149, 2.4.1.-), encoded by B3GNT2 or B4GAT1 or B3GNT3.
- nLc7Cer + UDP-galactose → H+ + nLc8Cer + UDP in the cytosol. HMR_0892 (EC 2.4.1.-), encoded by B3GNT3.
- nLc6Cer + UDP-N-acetylglucosamine → G00077 + H+ + UDP in the cytosol. HMR 0906 (EC 2.4.1.150), encoded by GCNT2.
- CMP-N-acetylneuraminate + nLc6Cer → CMP + H+ + VI3NeuAc-nLc6Cer in the cytosol. HMR 0910 (EC 2.4.99.10), encoded by ST3GAL6.

Genes: B3GNT5, B3GALT5, FUT1, FUT2, GBGT1, ABO, FUT3, B4GALT1, B4GALT2, B4GALT4, B4GALT3, ST3GAL6, FUT4, B3GNT2, B4GAT1, B3GNT3, GCNT2